Cardiolipin Biosynthesis CL(12:0/16:0/16:1(9Z)/18:1(11Z)) (PW007196)

Organism: Saccharomyces cerevisiae S288C
Source: YMDB

Proteins:
Probable 1-acyl-sn-glycerol-3-phosphate acyltransferase (SLC1, YDL052C, P33333); Glycerol-3-phosphate O-acyltransferase 1 (GPT1, YBL011W, P32784); Glycerol-3-phosphate O-acyltransferase 2 (GPT2, YKR067W, P36148); Lysophospholipid acyltransferase (ALE1, YOR175C, Q08548); CDP-diacylglycerol--glycerol-3-phosphate 3-phosphatidyltransferase (PGS1, YCL004W, P25578); Phosphatidate cytidylyltransferase (CDS1, YBR029C, P38221); Cardiolipin synthase (CRD1, YDL142C, Q07560); Lipase 5 (TGL5, YOR081C, Q12043); Lipase 4 (TGL4, YKR089C, P36165); Phosphatidylglycerophosphatase GEP4, mitochondrial (GEP4, YHR100C, P38812); Taz1p (N1NWI7); Cld1p (N1P9W4); Mitochondrial distribution and morphology protein 35 (MDM35, YKL053C-A, O60200); Mitochondrial distribution and morphology protein 10 (MDM10, YAL010C, P18409); Maintenance of mitochondrial morphology protein 1 (MMM1, YLL006W, P41800); Mitochondrial distribution and morphology protein 34 (MDM34, YGL219C, P53083); Phosphatidate cytidylyltransferase, mitochondrial (TAM41, YGR046W, P53230); Protein UPS1, mitochondrial (UPS1, YLR193C, Q05776); Lysophosphatidic acid:oleoyl-CoA acyltransferase 1 (LOA1, YPR139C, Q06508); Mitochondrial distribution and morphology protein 12 (MDM12, YOL009C, Q92328)

Metabolites:
Coenzyme A; Glycerol 3-phosphate; Pyrophosphate; LPA(16:0/0:0); Cytidine triphosphate; Palmityl-CoA; Dihydroxyacetone phosphate; Cytidine monophosphate; NADPH; NADP; hexadec-2-enoyl-CoA; palmitoyl-CoA; hydron; water; phosphate; PA(12:0/16:0); PA(16:0/16:1(9Z)); CL(12:0/16:0/16:1(9Z)/18:1(11Z)); 1-MLCL(0:0/12:0/16:0/16:1(9Z)); 2-MLCL(12:0/16:0/16:1(9Z)/0:0); CDP-DG(12:0/16:0); CDP-DG(16:1(9Z)/18:1(11Z)); PGP(16:0/16:0); PG(16:0/16:0); Glycerone phosphate

Reactions of these enzymes among the pathway's metabolites:
1. PA(12:0/16:0) + Hydrogen Ion + Cytidine triphosphate => Pyrophosphate + CDP-DG(12:0/16:0); enzyme: Phosphatidate cytidylyltransferase (CDS1), Phosphatidate cytidylyltransferase, mitochondrial (TAM41)
2. CDP-DG(12:0/16:0) + Glycerol 3-phosphate => PGP(16:0/16:0) + Hydrogen Ion + Cytidine monophosphate; enzyme: CDP-diacylglycerol--glycerol-3-phosphate 3-phosphatidyltransferase (PGS1)
3. PGP(16:0/16:0) + water => phosphate + PG(16:0/16:0); enzyme: Phosphatidylglycerophosphatase GEP4, mitochondrial (GEP4)
4. PG(16:0/16:0) + CDP-DG(16:1(9Z)/18:1(11Z)) => Cytidine monophosphate + Hydrogen Ion + CL(12:0/16:0/16:1(9Z)/18:1(11Z)); enzyme: Cardiolipin synthase (CRD1)
5. CL(12:0/16:0/16:1(9Z)/18:1(11Z)) => 1-MLCL(0:0/12:0/16:0/16:1(9Z)); enzyme: Cld1p (N1P9W4)
6. 2-MLCL(12:0/16:0/16:1(9Z)/0:0) => CL(12:0/16:0/16:1(9Z)/18:1(11Z)); enzyme: Taz1p (N1NWI7)